A KEGG organism pathway
Organism: Campylobacter fetus subsp. venerealis 97/608 (Prokaryotes > Bacteria > Campylobacterota > Campylobacter)
Projected from a reference pathway through KEGG orthologs, so not all of it need apply to this organism.

Reaction sequence 1 (genes listed for only part of it):
1. Tetrahydrofolate <=> 5,10-Methylenetetrahydrofolate. 5,10-Methylenetetrahydrofolate + Glycine + H2O <=> Tetrahydrofolate + L-Serine (R00945, EC 2.1.2.1). Catalysed by glycine hydroxymethyltransferase: glyA (CFV97608_1193).
2. 5,10-Methylenetetrahydrofolate <=> 5,10-Methenyltetrahydrofolate. 5,10-Methylenetetrahydrofolate + NADP+ <=> 5,10-Methenyltetrahydrofolate + NADPH (R01220, EC 1.5.1.5). Catalysed by methylenetetrahydrofolate dehydrogenase (NADP+) / methenyltetrahydrofolate cyclohydrolase: folD (CFV97608_1226).
3. 5,10-Methenyltetrahydrofolate <=> 10-Formyltetrahydrofolate. 5,10-Methenyltetrahydrofolate + H2O <=> 10-Formyltetrahydrofolate + H+ (R01655, EC 3.5.4.9). Catalysed by methylenetetrahydrofolate dehydrogenase (NADP+) / methenyltetrahydrofolate cyclohydrolase: folD.
4. 10-Formyltetrahydrofolate <=> Tetrahydrofolate. Reaction R00943. No gene is listed for this step.

Further reactions:
  5,10-Methylenetetrahydrofolate <=> Tetrahydrofolate. 5,10-Methylenetetrahydrofolate + dUMP + NADPH + H+ <=> Tetrahydrofolate + dTMP + NADP+ (R06613, EC 2.1.1.148). Catalysed by thymidylate synthase (FAD): thyX (CFV97608_1963).
  Folinic acid => 5,10-Methenyltetrahydrofolate. ATP + Folinic acid + H+ <=> ADP + Orthophosphate + 5,10-Methenyltetrahydrofolate (R02301, EC 6.3.3.2). Catalysed by 5-formyltetrahydrofolate cyclo-ligase: CFV97608_0545.
  5,10-Methenyltetrahydrofolate => Tetrahydrofolate. 5'-Phosphoribosylglycinamide + 5,10-Methenyltetrahydrofolate + H2O <=> 5'-Phosphoribosyl-N-formylglycinamide + Tetrahydrofolate (R04326, EC 2.1.2.2). Catalysed by phosphoribosylglycinamide formyltransferase 1: purN (CFV97608_1813).
  10-Formyltetrahydrofolate => Tetrahydrofolate. 10-Formyltetrahydrofolate + H2O <=> Formate + Tetrahydrofolate (R00944, EC 3.5.1.10). Catalysed by formyltetrahydrofolate deformylase: purU (CFV97608_0887).
  10-Formyltetrahydrofolate => Tetrahydrofolate. L-Methionyl-tRNA + 10-Formyltetrahydrofolate <=> Tetrahydrofolate + N-Formylmethionyl-tRNA (R03940, EC 2.1.2.9). Catalysed by methionyl-tRNA formyltransferase: CFV97608_1731, fmt (CFV97608_1668).
  10-Formyltetrahydrofolate <=> Tetrahydrofolate. 10-Formyltetrahydrofolate + 5'-Phosphoribosylglycinamide <=> Tetrahydrofolate + 5'-Phosphoribosyl-N-formylglycinamide (R04325, EC 2.1.2.2). Catalysed by phosphoribosylglycinamide formyltransferase 1: purN.
  10-Formyltetrahydrofolate <=> Tetrahydrofolate. 10-Formyltetrahydrofolate + 1-(5'-Phosphoribosyl)-5-amino-4-imidazolecarboxamide <=> Tetrahydrofolate + 1-(5'-Phosphoribosyl)-5-formamido-4-imidazolecarboxamide (R04560, EC 2.1.2.3). Catalysed by phosphoribosylaminoimidazolecarboxamide formyltransferase / IMP cyclohydrolase: purH (CFV97608_0604).

Name of this pathway: One carbon pool by folate - Campylobacter fetus subsp. venerealis 97/608
KEGG pathway cfx00670
Class: Metabolism > Metabolism of cofactors and vitamins
